Sulfur cycle - Prosthecochloris sp. SCSIO W1101
KEGG pathway prow01320
Organism: Prosthecochloris sp. SCSIO W1101 (Prokaryotes > Bacteria > Chlorobiota > Prosthecochloris)
Genes are placed on KEGG's reference pathway by orthology. The organism may not use every step.
Class: Pathway map

Sulfur is one of the six most common chemical elements CHNOPS that constitute living organisms. This map shows a biogeochemical cycle of sulfur compounds and how different microorganisms are responsible for chemical transformations under different environments including atmospheric, hydrospheric and lithospheric environments. Details of chemical reactions and responsible enzymes are shown in map00920 for Sulfur metabolism. Here chemical transformations are represented by KEGG modules, including sulfur reduction from elemental sulfur to hydrogen sulfide by sulfur-reducing bacteria and archaea, sulfide oxidation from hydrogen sulfide to elemental sulfur by sulfur-oxidizing phototrophs, sulfur oxidataion from thiosulfate to sulfate by sulfur-oxidizing chemotrophs, dissimilatory sulfate reduction by sulfate-reducing bacteria and archaea, and assimilatory sulfate reduction by both prokaryotes and eukaryotes excluding animals.

Dissimilatory sulfate reduction, sulfate => H2S (module M00596, complete in this genome):
(1) Sulfate => Adenylyl sulfate. ATP + Sulfate <=> Diphosphate + Adenylyl sulfate (R00529, EC 2.7.7.4). Catalysed by bifunctional enzyme CysN/CysC: cysN (OO006_02995); sulfate adenylyltransferase subunit 2: cysD (OO006_02990); sulfate adenylyltransferase: sat (OO006_03300).
(2) Adenylyl sulfate => Sulfite. AMP + Sulfite + FAD <=> Adenylyl sulfate + FADH2 (R08553, EC 1.8.99.2). Catalysed by adenylylsulfate reductase, subunit A: aprA (OO006_03310); adenylylsulfate reductase, subunit B: aprB (OO006_03305).
(3) Sulfite => Protein-trisulfide. Protein-trisulfide + NAD+ + 3 H2O <=> Protein dithiol + Sulfite + NADH + H+ (R00861, EC 1.8.1.22). Catalysed by dissimilatory sulfite reductase alpha subunit: dsrA (OO006_03210); dissimilatory sulfite reductase beta subunit: dsrB (OO006_03215).
(4) Protein-trisulfide => Hydrogen sulfide. Hydrogen sulfide + Protein dithiol + 2 p-Benzoquinone <=> Protein-trisulfide + 2 Hydroquinone (R13227, EC 1.8.5.10). Catalysed by [DsrC]-trisulfide reductase subunit M: dsrM (OO006_03255); [DsrC]-trisulfide reductase subunit K: OO006_03260; [DsrC]-trisulfide reductase subunit J: dsrJ (OO006_03265); [DsrC]-trisulfide reductase subunit O: OO006_03270; [DsrC]-trisulfide reductase subunit P: nrfD (OO006_03275).

Further reactions:
  Adenylyl sulfate => 3'-Phosphoadenylyl sulfate. ATP + Adenylyl sulfate <=> ADP + 3'-Phosphoadenylyl sulfate (R00509, EC 2.7.1.25). Catalysed by adenylylsulfate kinase: cysC (OO006_02985); bifunctional enzyme CysN/CysC: cysN.
  Thiosulfate => Sulfate. Thiosulfate + 5 H2O + 8 Ferricytochrome c <=> 2 Sulfate + 8 Ferrocytochrome c + 10 H+ (R10151). Catalysed by L-cysteine S-thiosulfotransferase: soxA (OO006_05990); L-cysteine S-thiosulfotransferase: soxX (OO006_05975); S-sulfosulfanyl-L-cysteine sulfohydrolase: soxB (OO006_06000); sulfur-oxidizing protein SoxY: soxY (OO006_05980); sulfur-oxidizing protein SoxZ: soxZ (OO006_05985).
  Hydrogen sulfide => Sulfur. Hydrogen sulfide + 2 Ferricytochrome c <=> Sulfur + 2 Ferrocytochrome c + 2 H+ (R09499, EC 1.8.2.3). Catalysed by sulfide dehydrogenase [flavocytochrome c] flavoprotein chain: OO006_00060, OO006_05970; cytochrome subunit of sulfide dehydrogenase: OO006_00055.
  Hydrogen sulfide => L-Cysteine. O-Acetyl-L-serine + Hydrogen sulfide <=> L-Cysteine + Acetate (R00897, EC 2.5.1.47). Catalysed by cysteine synthase: cysK (OO006_01750), cysK (OO006_09805).

Other genes on the map:
  OO006_06710: DoxX family membrane protein [K16937; EC 1.8.5.2]

Modules complete in this genome:
  Cysteine biosynthesis, serine => cysteine (M00021)
  Sulfur oxidation, SOX system, thiosulfate => sulfate (M00595)
  Dissimilatory sulfate reduction, sulfate => H2S (M00596)
  Sulfide oxidation, sulfide => sulfur (M00985)
